De Novo Triacylglycerol Biosynthesis TG(15:0/15:0/15:0) (SMP0073493, PW074509)

Organism: Bos taurus
Category: Metabolic

Summary:
A triglyceride (TG, triacylglycerol, TAG, or triacylglyceride) is an ester derived from glycerol and three fatty acids. Triglycerides are the main constituents of body fat in humans and other animals, as well as vegetable fat. They are also present in the blood to enable the bidirectional transference of adipose fat and blood glucose from the liver, and are a major component of human skin oils (Wikipedia). De novo biosynthesis of triglycerides is also known as the phosphatidic acid pathway, and it is mainly associated with the liver and adipose tissue. All membrane-localized enzymes are coloured dark green in the image. First, dihydroxyacetone phosphate (or glycerone phosphate) from glycolysis is used by the cytosolic enzyme glycerol-3-phosphate dehydrogenase [NAD(+)] to synthesize sn-glycerol 3-phosphate. Second, the mitochondrial outer membrane enzyme glycerol-3-phosphate acyltransferase esterifies an acyl-group to the sn-1 position of sn-glycerol 3-phosphate to form 1-acyl-sn-glycerol 3-phosphate (lysophosphatidic acid or LPA). The next three steps are localized to the endoplasmic reticulum membrane. The enzyme 1-acyl-sn-glycerol-3-phosphate acyltransferase converts LPA into phosphatidic acid (1,2-diacyl-sn-glycerol 3-phosphate) by esterifying an acyl-group to the sn-2 position of the glycerol backbone. Next, magnesium-dependent phosphatidate phosphatase catalyzes the conversion of phosphatidic acid into diacylglycerol. Last, the enzyme diacylglycerol O-acyltransferase synthesizes triacylglycerol from diacylglycerol and a fatty acyl-CoA.

Steps:
1. NADH + Dihydroxyacetone phosphate + Hydrogen Ion => NAD + Glycerol 3-phosphate; catalyst: Glycerol-3-phosphate dehydrogenase [NAD(+)], cytoplasmic (GPD1)
2. Pentadecanoyl-CoA + Glycerol 3-phosphate => Coenzyme A + LPA(15:0/0:0); catalyst: Dihydroxyacetone phosphate acyltransferase (GNPAT)
3. Transport: LPA(15:0/0:0) [Mitochondrial Outer Membrane] => LPA(15:0/0:0) [Endoplasmic Reticulum Membrane]
4. Pentadecanoyl-CoA + LPA(15:0/0:0) => Coenzyme A + PA(15:0/15:0); catalyst: 1-acyl-sn-glycerol-3-phosphate acyltransferase alpha (AGPAT1)
5. Water + PA(15:0/15:0) => Phosphate + DG(15:0/15:0/0:0); catalyst: Lipin 1 (LPIN1)
6. Pentadecanoyl-CoA + DG(15:0/15:0/0:0) => Coenzyme A + TG(15:0/15:0/15:0); catalyst: Diacylglycerol O-acyltransferase 1 (DGAT1)

Linked pathways:
Glycolysis via Dihydroxyacetone phosphate

Proteins:
Glycerol-3-phosphate dehydrogenase [NAD(+)], cytoplasmic (GPD1, Q5EA88); Dihydroxyacetone phosphate acyltransferase (GNPAT, A4IF87); Lipin 1 (LPIN1, E1BPE8); Diacylglycerol O-acyltransferase 1 (DGAT1, Q8MK44); 1-acyl-sn-glycerol-3-phosphate acyltransferase alpha (AGPAT1, Q95JH2)

Metabolites:
Coenzyme A; DG(15:0/15:0/0:0); Dihydroxyacetone phosphate; Glycerol 3-phosphate; Hydrogen Ion; LPA(15:0/0:0); NAD; NADH; PA(15:0/15:0); Pentadecanoyl-CoA; Phosphate; TG(15:0/15:0/15:0); Water